One subsystem of Lactobacillus rhamnosus strain Lrh12 (Tjmoutinho/Lactobacillus), a genome-scale metabolic model of Lacticaseibacillus rhamnosus: 7 reactions and 7 genes.
The model file names no subsystems; reactions are grouped by the subsystem or pathway that their identifiers have in BiGG, VMH, KEGG or MetaCyc, so a group may be only a fragment of its pathway.

1. L-Tyrosine:2-oxoglutarate aminotransferase, EC 2.6.1.1, 2.6.1.5, 2.6.1.57
   2-Oxoglutarate + L-Tyrosine ⇌ L-Glutamate + p-hydroxyphenylpyruvate  (cytosol)
   Genes: (47715_._169_._peg_._1321 or 47715_._169_._peg_._421) or (47715_._169_._peg_._1630 or 47715_._169_._peg_._3153 or 47715_._169_._peg_._3154) or (47715_._169_._peg_._1220 or 47715_._169_._peg_._2068)

2. rxn03397_c, EC 2.1.1.201
   S-Adenosyl-L-methionine + 2-Octaprenyl-6-methoxy-1,4-benzoquinone → S-Adenosyl-homocysteine + H+ + 2-Octaprenyl-3-methyl-6-methoxy-1,4-benzoquinone  (cytosol)

3. 2-Octaprenyl-3-methyl-6-methoxy-1,4-benzoquinone ,NADPH2:oxygen oxidoreductase, EC 1.14.13.-
   NADPH + O2 + H+ + 2-Octaprenyl-3-methyl-6-methoxy-1,4-benzoquinone → H2O + NADP + 2-Octaprenyl-3-methyl-5-hydroxy-6-methoxy-1,4-benzoquinone  (cytosol)

4. 3-demethylubiquinone-9 3-o-methyltransferase, EC 2.1.1.64
   S-Adenosyl-L-methionine + 2-Octaprenyl-3-methyl-5-hydroxy-6-methoxy-1,4-benzoquinone → S-Adenosyl-homocysteine + H+ + Ubiquinone-8  (cytosol)

5. all-trans-octaprenyl-diphosphate:4-hydroxybenzoate 3-octaprenyltransferase, EC 2.5.1.-, 2.5.1.39
   4-Hydroxybenzoate + Farnesylfarnesylgeraniol → PPi + H+ + 3-Octaprenyl-4-hydroxybenzoate  (cytosol)

6. 3-octaprenyl-4-hydroxybenzoate carboxy-lyase, EC 4.1.1.-
   H+ + 3-Octaprenyl-4-hydroxybenzoate → CO2 + 2-Octaprenylphenol  (cytosol)

7. S-adenosyl-L-methionine:3-(all-trans-octaprenyl)benzene-1,2-diol 2-O-methyltransferase, EC 2.1.1.222
   S-Adenosyl-L-methionine + 2-Octaprenyl-6-hydroxyphenol → S-Adenosyl-homocysteine + H+ + 2-Octaprenyl-6-methoxyphenol  (cytosol)

Genes: 47715_._169_._peg_._1321, 47715_._169_._peg_._421, 47715_._169_._peg_._1630, 47715_._169_._peg_._3153, 47715_._169_._peg_._3154, 47715_._169_._peg_._1220, 47715_._169_._peg_._2068

Subsystem: Ubiquinone and other terpenoid-quinone biosynthesis